AGORA2 Escherichia coli E22: Inositol phosphate metabolism
Organism: Escherichia coli E22
11 reactions and 10 genes.

1. 1-Phosphatidyl-1D-Myo-Inositol-3, 4-Bisphosphate 4-Phosphohydrolase, EC 3.1.3.66
   H2O + 1-phosphatidyl-1D-myo-inositol 3,4-bisphosphate(5-) -> 1-phosphatidyl-1D-myo-inositol 3-phosphate(3-) + phosphate  (cytosol)
   Genes: ECE22_RS10440

2. Inositol-1, 4, 5-Trisphosphate 3-Kinase
   ATP + 1D-myo-inositol 1,4,5-trisphosphate(6-) -> ADP + H+ + 1D-myo-inositol 1,3,4,5-tetrakisphosphate(8-)  (cytosol)
   Genes: WP_000570563.1 or ECE22_RS15940

3. Inositol-1, 3, 4, 5-Trisphosphate 5-Phosphatase
   H2O + 1D-myo-inositol 1,3,4,5-tetrakisphosphate(8-) -> 1D-myo-inositol 1,3,4-trisphosphate(6-) + phosphate  (cytosol)
   Genes: WP_000589458.1

4. Inositol-1, 4, 5-Trisphosphate 5-Phosphatase
   H2O + 1D-myo-inositol 1,4,5-trisphosphate(6-) -> (1R,2R,3R,4R,5R,6S)-2,3,5,6-tetrahydroxy-4-(phosphonatooxy)cyclohexyl phosphate + phosphate  (cytosol)
   Genes: WP_000589458.1

5. Myo-Inositol 1-Phosphatase, EC 3.1.3.25
   H2O + 1D-myo-inositol 1-phosphate(2-) -> myo-inositol + phosphate  (cytosol)
   Genes: ECE22_RS12650

6. Inositol-3, 4-Bisphosphate 4-Phosphatase, EC 3.1.3.66
   H2O + 1D-myo-Inositol 3,4-bisphosphate -> 1D-myo-inositol 3-phosphate(2-) + phosphate  (cytosol)
   Genes: ECE22_RS10440

7. Myo-Inositol 3-Phosphatase, EC 3.1.3.25
   H2O + 1D-myo-inositol 3-phosphate(2-) -> myo-inositol + phosphate  (cytosol)
   Genes: ECE22_RS12650

8. Myo-Inositol 4-Phosphatase, EC 3.1.3.25
   H2O + 1D-myo-inositol 4-phosphate(2-) -> myo-inositol + phosphate  (cytosol)
   Genes: ECE22_RS12650

9. myo-Inositol-hexakisphosphate 6-phosphohydrolase
   H2O + myo-inositol hexakisphosphate(12-) <-> myo-inositol 1,3,4,5,6-pentakisphosphate(10-) + phosphate  (cytosol)
   Genes: WP_001132949.1 or ECE22_RS21170

10. Phosphatidylinositol-3,4,5-trisphosphate 3-phosphohydrolase
   H2O + 1-phosphatidyl-1D-myo-inositol 3,4,5-trisphosphate(7-) <-> phosphatidylinositol 4,5-bisphosphate + phosphate  (cytosol)
   Genes: WP_000491501.1

11. ATP:1-phosphatidyl-1D-myo-inositol-4-phosphate 5-phosphotransferase
   ATP + 1-phosphatidyl-1D-myo-inositol 4-phosphate(3-) <-> ADP + H+ + phosphatidylinositol 4,5-bisphosphate  (cytosol)
   Genes: WP_000193393.1 or WP_000818618.1